The Consensus Genome-Scale Metabolic Model of Yeast (hongzhonglu/digital_cell_course): Sphingolipid metabolism
Organism: Saccharomyces cerevisiae S288C
11 reactions and 4 genes.

1. 3-dehydrosphinganine reductase, EC 1.1.1.102
   3-ketosphinganine + H+ + NADPH -> NADP(+) + sphinganine  (endoplasmic reticulum)
   Genes: TSC10
   Evidence: PMID 18296751, 9804843
   Note: model.S(602,36) curated (PR #222)

2. ceramide-1 hydroxylase (24C), EC 1.-.-.-
   ceramide-1 (C24) + H+ + NADPH + oxygen -> ceramide-2' (C24) + H2O + NADP(+)  (endoplasmic reticulum)
   Genes: SCS7
   Evidence: PMID 18296751, 9368039

3. ceramide-1 hydroxylase (26C), EC 1.-.-.-
   ceramide-1 (C26) + H+ + NADPH + oxygen -> ceramide-2' (C26) + H2O + NADP(+)  (endoplasmic reticulum)
   Genes: SCS7
   Evidence: PMID 18296751, 9368039

4. ceramide-3 synthase (24C), EC 1.-.-.-
   ceramide-2 (C24) + H+ + NADPH + oxygen -> ceramide-3 (C24) + H2O + NADP(+)  (endoplasmic reticulum)
   Genes: SCS7
   Evidence: PMID 18296751, 9368039

5. ceramide-4 synthase (24C), EC 1.-.-.-
   ceramide-3 (C24) + H+ + NADPH + oxygen -> ceramide-4 (C24) + H2O + NADP(+)  (endoplasmic reticulum)
   Genes: SCS7
   Evidence: PMID 18296751, 9368039

6. ceramide-3 synthase (26C), EC 1.-.-.-
   ceramide-2 (C26) + H+ + NADPH + oxygen -> ceramide-3 (C26) + H2O + NADP(+)  (endoplasmic reticulum)
   Genes: SCS7
   Evidence: PMID 18296751, 9368039

7. ceramide-4 synthase (26C), EC 1.-.-.-
   ceramide-3 (C26) + H+ + NADPH + oxygen -> ceramide-4 (C26) + H2O + NADP(+)  (endoplasmic reticulum)
   Genes: SCS7
   Evidence: PMID 18296751, 9368039

8. Phytosphingosine phosphate lyase, EC 4.1.2.27
   phytosphingosine 1-phosphate -> 2-hydroxyhexadecanal + O-phosphoethanolamine  (endoplasmic reticulum)
   Genes: DPL1
   Evidence: PMID 18296751, 9334171

9. sphinganine phosphate lyase, EC 4.1.2.27
   sphinganine 1-phosphate -> hexadecanal + O-phosphoethanolamine  (endoplasmic reticulum)
   Genes: DPL1
   Evidence: PMID 18296751, 9334171

10. 2-Propyn-1-al:NAD+ oxidoreductase, EC 1.2.1.3
   H2O + NAD + 2-Propynal <-> 2 H+ + NADH + Propynoate  (cytoplasm)
   Genes: HFD1
   Note: added after new annotation (PR #142)

11. 3alpha,7alpha-Dihydroxy-5beta-cholestan-26-al:NAD+ oxidoreductase, EC 1.2.1.3
   H2O + NAD + 3alpha,7alpha-Dihydroxy-5beta-cholestan-26-al <-> 2 H+ + NADH + 3alpha,7alpha-Dihydroxy-5beta-cholestanate  (cytoplasm)
   Genes: HFD1
   Note: added after new annotation (PR #142)